Fatty acid metabolism - Pantoea eucrina
KEGG pathway per01212
Organism: Pantoea eucrina (Prokaryotes > Bacteria > Enterobacteria > Pantoea)
Projected from a reference pathway through KEGG orthologs, so not all of it need apply to this organism.
Class: Pathway map

[Fatty acid biosynthesis, elongation (module M00083, complete in this genome)]
1) Acetyl-[acyl-carrier protein] + Malonyl-[acyl-carrier protein] => Acetoacetyl-[acp]. Acetyl-[acyl-carrier protein] + Malonyl-[acyl-carrier protein] <=> Acetoacetyl-[acp] + CO2 + Acyl-carrier protein (R04355, EC 2.3.1.179, 2.3.1.41). Catalysed by 3-oxoacyl-[acyl-carrier-protein] synthase I: fabB (LAC65_10745); 3-oxoacyl-[acyl-carrier-protein] synthase II: fabF (LAC65_06145).
2) Acetoacetyl-[acp] => (3R)-3-Hydroxybutanoyl-[acyl-carrier protein]. (3R)-3-Hydroxybutanoyl-[acyl-carrier protein] + NADP+ <=> Acetoacetyl-[acp] + NADPH + H+ (R04533, EC 1.1.1.100). Catalysed by 3-oxoacyl-[acyl-carrier protein] reductase: fabG (LAC65_06135).
3) (3R)-3-Hydroxybutanoyl-[acyl-carrier protein] => But-2-enoyl-[acyl-carrier protein]. (3R)-3-Hydroxybutanoyl-[acyl-carrier protein] <=> But-2-enoyl-[acyl-carrier protein] + H2O (R04428, EC 4.2.1.59). Catalysed by 3-hydroxyacyl-[acyl-carrier protein] dehydratase / trans-2-decenoyl-[acyl-carrier protein] isomerase: fabA (LAC65_05650); 3-hydroxyacyl-[acyl-carrier-protein] dehydratase: fabZ (LAC65_02945).
4) But-2-enoyl-[acyl-carrier protein] => Butyryl-[acp]. Butyryl-[acp] + NAD+ <=> But-2-enoyl-[acyl-carrier protein] + NADH + H+ (R04429, EC 1.3.1.9). Catalysed by enoyl-[acyl-carrier protein] reductase I: fabI (LAC65_07945). Alternatively: Butyryl-[acp] + NADP+ <=> But-2-enoyl-[acyl-carrier protein] + NADPH + H+ (R04430, EC 1.3.1.10). Catalysed by enoyl-[acyl-carrier protein] reductase I: fabI.
5) Butyryl-[acp] + Malonyl-[acyl-carrier protein] => 3-Oxohexanoyl-[acp]. Butyryl-[acp] + Malonyl-[acyl-carrier protein] <=> 3-Oxohexanoyl-[acp] + CO2 + Acyl-carrier protein (R04952, EC 2.3.1.179, 2.3.1.41). Catalysed by 3-oxoacyl-[acyl-carrier-protein] synthase I: fabB; 3-oxoacyl-[acyl-carrier-protein] synthase II: fabF.
6) 3-Oxohexanoyl-[acp] => (3R)-3-Hydroxyhexanoyl-[acyl-carrier protein]. (3R)-3-Hydroxyhexanoyl-[acyl-carrier protein] + NADP+ <=> 3-Oxohexanoyl-[acp] + NADPH + H+ (R04953, EC 1.1.1.100). Catalysed by 3-oxoacyl-[acyl-carrier protein] reductase: fabG.
7) (3R)-3-Hydroxyhexanoyl-[acyl-carrier protein] => trans-Hex-2-enoyl-[acp]. (3R)-3-Hydroxyhexanoyl-[acyl-carrier protein] <=> trans-Hex-2-enoyl-[acp] + H2O (R04954, EC 4.2.1.59). Catalysed by 3-hydroxyacyl-[acyl-carrier protein] dehydratase / trans-2-decenoyl-[acyl-carrier protein] isomerase: fabA; 3-hydroxyacyl-[acyl-carrier-protein] dehydratase: fabZ.
8) trans-Hex-2-enoyl-[acp] => Hexanoyl-[acp]. Hexanoyl-[acp] + NAD+ <=> trans-Hex-2-enoyl-[acp] + NADH + H+ (R04955, EC 1.3.1.9). Catalysed by enoyl-[acyl-carrier protein] reductase I: fabI. Alternatively: Hexanoyl-[acp] + NADP+ <=> trans-Hex-2-enoyl-[acp] + NADPH + H+ (R04956, EC 1.3.1.10). Catalysed by enoyl-[acyl-carrier protein] reductase I: fabI.
9) Hexanoyl-[acp] + Malonyl-[acyl-carrier protein] => 3-Oxooctanoyl-[acp]. Hexanoyl-[acp] + Malonyl-[acyl-carrier protein] <=> 3-Oxooctanoyl-[acp] + CO2 + Acyl-carrier protein (R04957, EC 2.3.1.179, 2.3.1.41). Catalysed by 3-oxoacyl-[acyl-carrier-protein] synthase I: fabB; 3-oxoacyl-[acyl-carrier-protein] synthase II: fabF.
10) 3-Oxooctanoyl-[acp] => (3R)-3-Hydroxyoctanoyl-[acyl-carrier protein]. (3R)-3-Hydroxyoctanoyl-[acyl-carrier protein] + NADP+ <=> 3-Oxooctanoyl-[acp] + NADPH + H+ (R04536, EC 1.1.1.100). Catalysed by 3-oxoacyl-[acyl-carrier protein] reductase: fabG.
11) (3R)-3-Hydroxyoctanoyl-[acyl-carrier protein] => trans-Oct-2-enoyl-[acp]. (3R)-3-Hydroxyoctanoyl-[acyl-carrier protein] <=> trans-Oct-2-enoyl-[acp] + H2O (R04537, EC 4.2.1.59). Catalysed by 3-hydroxyacyl-[acyl-carrier protein] dehydratase / trans-2-decenoyl-[acyl-carrier protein] isomerase: fabA; 3-hydroxyacyl-[acyl-carrier-protein] dehydratase: fabZ.
12) trans-Oct-2-enoyl-[acp] => Octanoyl-[acp]. Octanoyl-[acp] + NAD+ <=> trans-Oct-2-enoyl-[acp] + NADH + H+ (R04958, EC 1.3.1.9). Catalysed by enoyl-[acyl-carrier protein] reductase I: fabI. Alternatively: Octanoyl-[acp] + NADP+ <=> trans-Oct-2-enoyl-[acp] + NADPH + H+ (R04959, EC 1.3.1.10). Catalysed by enoyl-[acyl-carrier protein] reductase I: fabI.
13) Octanoyl-[acp] + Malonyl-[acyl-carrier protein] => 3-Oxodecanoyl-[acp]. Octanoyl-[acp] + Malonyl-[acyl-carrier protein] <=> 3-Oxodecanoyl-[acp] + CO2 + Acyl-carrier protein (R04960, EC 2.3.1.179, 2.3.1.41). Catalysed by 3-oxoacyl-[acyl-carrier-protein] synthase I: fabB; 3-oxoacyl-[acyl-carrier-protein] synthase II: fabF.
14) 3-Oxodecanoyl-[acp] => (3R)-3-Hydroxydecanoyl-[acyl-carrier protein]. (3R)-3-Hydroxydecanoyl-[acyl-carrier protein] + NADP+ <=> 3-Oxodecanoyl-[acp] + NADPH (R04534, EC 1.1.1.100). Catalysed by 3-oxoacyl-[acyl-carrier protein] reductase: fabG.
15) (3R)-3-Hydroxydecanoyl-[acyl-carrier protein] => trans-Dec-2-enoyl-[acp]. (3R)-3-Hydroxydecanoyl-[acyl-carrier protein] <=> trans-Dec-2-enoyl-[acp] + H2O (R04535, EC 4.2.1.59). Catalysed by 3-hydroxyacyl-[acyl-carrier protein] dehydratase / trans-2-decenoyl-[acyl-carrier protein] isomerase: fabA; 3-hydroxyacyl-[acyl-carrier-protein] dehydratase: fabZ.
16) trans-Dec-2-enoyl-[acp] => Decanoyl-[acp]. Decanoyl-[acp] + NAD+ <=> trans-Dec-2-enoyl-[acp] + NADH + H+ (R04961, EC 1.3.1.9). Catalysed by enoyl-[acyl-carrier protein] reductase I: fabI. Alternatively: Decanoyl-[acp] + NADP+ <=> trans-Dec-2-enoyl-[acp] + NADPH + H+ (R04962, EC 1.3.1.10). Catalysed by enoyl-[acyl-carrier protein] reductase I: fabI.
17) Decanoyl-[acp] + Malonyl-[acyl-carrier protein] => 3-Oxododecanoyl-[acp]. Decanoyl-[acp] + Malonyl-[acyl-carrier protein] <=> 3-Oxododecanoyl-[acp] + CO2 + Acyl-carrier protein (R04963, EC 2.3.1.179, 2.3.1.41). Catalysed by 3-oxoacyl-[acyl-carrier-protein] synthase I: fabB; 3-oxoacyl-[acyl-carrier-protein] synthase II: fabF.
18) 3-Oxododecanoyl-[acp] => (3R)-3-Hydroxydodecanoyl-[acyl-carrier protein]. (3R)-3-Hydroxydodecanoyl-[acyl-carrier protein] + NADP+ <=> 3-Oxododecanoyl-[acp] + NADPH + H+ (R04964, EC 1.1.1.100). Catalysed by 3-oxoacyl-[acyl-carrier protein] reductase: fabG.
19) (3R)-3-Hydroxydodecanoyl-[acyl-carrier protein] => trans-Dodec-2-enoyl-[acp]. (3R)-3-Hydroxydodecanoyl-[acyl-carrier protein] <=> trans-Dodec-2-enoyl-[acp] + H2O (R04965, EC 4.2.1.59). Catalysed by 3-hydroxyacyl-[acyl-carrier protein] dehydratase / trans-2-decenoyl-[acyl-carrier protein] isomerase: fabA; 3-hydroxyacyl-[acyl-carrier-protein] dehydratase: fabZ.
20) trans-Dodec-2-enoyl-[acp] => Dodecanoyl-[acyl-carrier protein]. Dodecanoyl-[acyl-carrier protein] + NAD+ <=> trans-Dodec-2-enoyl-[acp] + NADH + H+ (R04724, EC 1.3.1.9). Catalysed by enoyl-[acyl-carrier protein] reductase I: fabI. Alternatively: Dodecanoyl-[acyl-carrier protein] + NADP+ <=> trans-Dodec-2-enoyl-[acp] + NADPH + H+ (R04725, EC 1.3.1.10). Catalysed by enoyl-[acyl-carrier protein] reductase I: fabI.
21) Dodecanoyl-[acyl-carrier protein] + Malonyl-[acyl-carrier protein] => 3-Oxotetradecanoyl-[acp]. Dodecanoyl-[acyl-carrier protein] + Malonyl-[acyl-carrier protein] <=> 3-Oxotetradecanoyl-[acp] + CO2 + Acyl-carrier protein (R04726, EC 2.3.1.179, 2.3.1.41). Catalysed by 3-oxoacyl-[acyl-carrier-protein] synthase I: fabB; 3-oxoacyl-[acyl-carrier-protein] synthase II: fabF.
22) 3-Oxotetradecanoyl-[acp] => (3R)-3-Hydroxytetradecanoyl-[acyl-carrier protein]. (3R)-3-Hydroxytetradecanoyl-[acyl-carrier protein] + NADP+ <=> 3-Oxotetradecanoyl-[acp] + NADPH + H+ (R04566, EC 1.1.1.100). Catalysed by 3-oxoacyl-[acyl-carrier protein] reductase: fabG.
23) (3R)-3-Hydroxytetradecanoyl-[acyl-carrier protein] => trans-Tetradec-2-enoyl-[acp]. (3R)-3-Hydroxytetradecanoyl-[acyl-carrier protein] <=> trans-Tetradec-2-enoyl-[acp] + H2O (R04568, EC 4.2.1.59). Catalysed by 3-hydroxyacyl-[acyl-carrier protein] dehydratase / trans-2-decenoyl-[acyl-carrier protein] isomerase: fabA; 3-hydroxyacyl-[acyl-carrier-protein] dehydratase: fabZ.
24) trans-Tetradec-2-enoyl-[acp] => Tetradecanoyl-[acp]. Tetradecanoyl-[acp] + NAD+ <=> trans-Tetradec-2-enoyl-[acp] + NADH + H+ (R04966, EC 1.3.1.9). Catalysed by enoyl-[acyl-carrier protein] reductase I: fabI. Alternatively: Tetradecanoyl-[acp] + NADP+ <=> trans-Tetradec-2-enoyl-[acp] + NADPH + H+ (R04967, EC 1.3.1.10). Catalysed by enoyl-[acyl-carrier protein] reductase I: fabI.
25) Tetradecanoyl-[acp] + Malonyl-[acyl-carrier protein] => 3-Oxohexadecanoyl-[acp]. Tetradecanoyl-[acp] + Malonyl-[acyl-carrier protein] <=> 3-Oxohexadecanoyl-[acp] + CO2 + Acyl-carrier protein (R04968, EC 2.3.1.179, 2.3.1.41). Catalysed by 3-oxoacyl-[acyl-carrier-protein] synthase I: fabB; 3-oxoacyl-[acyl-carrier-protein] synthase II: fabF.
26) 3-Oxohexadecanoyl-[acp] => (3R)-3-Hydroxypalmitoyl-[acyl-carrier protein]. (3R)-3-Hydroxypalmitoyl-[acyl-carrier protein] + NADP+ <=> 3-Oxohexadecanoyl-[acp] + NADPH + H+ (R04543, EC 1.1.1.100). Catalysed by 3-oxoacyl-[acyl-carrier protein] reductase: fabG.
27) (3R)-3-Hydroxypalmitoyl-[acyl-carrier protein] => trans-Hexadec-2-enoyl-[acp]. (3R)-3-Hydroxypalmitoyl-[acyl-carrier protein] <=> trans-Hexadec-2-enoyl-[acp] + H2O (R04544, EC 4.2.1.59). Catalysed by 3-hydroxyacyl-[acyl-carrier protein] dehydratase / trans-2-decenoyl-[acyl-carrier protein] isomerase: fabA; 3-hydroxyacyl-[acyl-carrier-protein] dehydratase: fabZ.
28) trans-Hexadec-2-enoyl-[acp] => Hexadecanoyl-[acp]. Hexadecanoyl-[acp] + NAD+ <=> trans-Hexadec-2-enoyl-[acp] + NADH + H+ (R04969, EC 1.3.1.9). Catalysed by enoyl-[acyl-carrier protein] reductase I: fabI. Alternatively: Hexadecanoyl-[acp] + NADP+ <=> trans-Hexadec-2-enoyl-[acp] + NADPH + H+ (R04970, EC 1.3.1.10). Catalysed by enoyl-[acyl-carrier protein] reductase I: fabI.

[beta-Oxidation (module M00087, complete in this genome)]
1) Palmitoyl-CoA => trans-Hexadec-2-enoyl-CoA. Palmitoyl-CoA + FAD <=> trans-Hexadec-2-enoyl-CoA + FADH2 (R01279, EC 1.3.99.-). Catalysed by acyl-CoA dehydrogenase: fadE (LAC65_03250).
2) trans-Hexadec-2-enoyl-CoA <=> (S)-3-Hydroxyhexadecanoyl-CoA. (S)-3-Hydroxyhexadecanoyl-CoA <=> trans-Hexadec-2-enoyl-CoA + H2O (R04738, EC 4.2.1.17). Catalysed by 3-hydroxyacyl-CoA dehydrogenase / enoyl-CoA hydratase / 3-hydroxybutyryl-CoA epimerase: fadJ (LAC65_10795); 3-hydroxyacyl-CoA dehydrogenase / enoyl-CoA hydratase / 3-hydroxybutyryl-CoA epimerase / enoyl-CoA isomerase: fadB (LAC65_00655).
3) (S)-3-Hydroxyhexadecanoyl-CoA <=> 3-Oxopalmitoyl-CoA. (S)-3-Hydroxyhexadecanoyl-CoA + NAD+ <=> 3-Oxopalmitoyl-CoA + NADH + H+ (R04737, EC 1.1.1.35). Catalysed by 3-hydroxyacyl-CoA dehydrogenase / enoyl-CoA hydratase / 3-hydroxybutyryl-CoA epimerase: fadJ; 3-hydroxyacyl-CoA dehydrogenase / enoyl-CoA hydratase / 3-hydroxybutyryl-CoA epimerase / enoyl-CoA isomerase: fadB.
4) 3-Oxopalmitoyl-CoA <=> Tetradecanoyl-CoA + Acetyl-CoA. Tetradecanoyl-CoA + Acetyl-CoA <=> CoA + 3-Oxopalmitoyl-CoA (R03991, EC 2.3.1.16). Catalysed by acetyl-CoA acyltransferase: fadA (LAC65_00650), fadI (LAC65_10800).
5) Tetradecanoyl-CoA => trans-Tetradec-2-enoyl-CoA. Tetradecanoyl-CoA + FAD <=> trans-Tetradec-2-enoyl-CoA + FADH2 (R03990, EC 1.3.99.-). Catalysed by acyl-CoA dehydrogenase: fadE.
6) trans-Tetradec-2-enoyl-CoA <=> (S)-3-Hydroxytetradecanoyl-CoA. (S)-3-Hydroxytetradecanoyl-CoA <=> trans-Tetradec-2-enoyl-CoA + H2O (R04740, EC 4.2.1.17). Catalysed by 3-hydroxyacyl-CoA dehydrogenase / enoyl-CoA hydratase / 3-hydroxybutyryl-CoA epimerase: fadJ; 3-hydroxyacyl-CoA dehydrogenase / enoyl-CoA hydratase / 3-hydroxybutyryl-CoA epimerase / enoyl-CoA isomerase: fadB.
7) (S)-3-Hydroxytetradecanoyl-CoA <=> 3-Oxotetradecanoyl-CoA. (S)-3-Hydroxytetradecanoyl-CoA + NAD+ <=> 3-Oxotetradecanoyl-CoA + NADH (R04739, EC 1.1.1.35). Catalysed by 3-hydroxyacyl-CoA dehydrogenase / enoyl-CoA hydratase / 3-hydroxybutyryl-CoA epimerase: fadJ; 3-hydroxyacyl-CoA dehydrogenase / enoyl-CoA hydratase / 3-hydroxybutyryl-CoA epimerase / enoyl-CoA isomerase: fadB.
8) 3-Oxotetradecanoyl-CoA <=> Lauroyl-CoA + Acetyl-CoA. Lauroyl-CoA + Acetyl-CoA <=> CoA + 3-Oxotetradecanoyl-CoA (R03858, EC 2.3.1.16). Catalysed by acetyl-CoA acyltransferase: fadA, fadI.
9) Lauroyl-CoA => 2-trans-Dodecenoyl-CoA. Lauroyl-CoA + FAD <=> 2-trans-Dodecenoyl-CoA + FADH2 (R03857, EC 1.3.99.-). Catalysed by acyl-CoA dehydrogenase: fadE.
10) 2-trans-Dodecenoyl-CoA <=> (S)-3-Hydroxydodecanoyl-CoA. (S)-3-Hydroxydodecanoyl-CoA <=> 2-trans-Dodecenoyl-CoA + H2O (R04170, EC 4.2.1.17). Catalysed by 3-hydroxyacyl-CoA dehydrogenase / enoyl-CoA hydratase / 3-hydroxybutyryl-CoA epimerase: fadJ; 3-hydroxyacyl-CoA dehydrogenase / enoyl-CoA hydratase / 3-hydroxybutyryl-CoA epimerase / enoyl-CoA isomerase: fadB.
11) (S)-3-Hydroxydodecanoyl-CoA <=> 3-Oxododecanoyl-CoA. (S)-3-Hydroxydodecanoyl-CoA + NAD+ <=> 3-Oxododecanoyl-CoA + NADH + H+ (R04741, EC 1.1.1.35). Catalysed by 3-hydroxyacyl-CoA dehydrogenase / enoyl-CoA hydratase / 3-hydroxybutyryl-CoA epimerase: fadJ; 3-hydroxyacyl-CoA dehydrogenase / enoyl-CoA hydratase / 3-hydroxybutyryl-CoA epimerase / enoyl-CoA isomerase: fadB.
12) 3-Oxododecanoyl-CoA <=> Decanoyl-CoA + Acetyl-CoA. Decanoyl-CoA + Acetyl-CoA <=> CoA + 3-Oxododecanoyl-CoA (R04742, EC 2.3.1.16). Catalysed by acetyl-CoA acyltransferase: fadA, fadI.
13) Decanoyl-CoA => trans-Dec-2-enoyl-CoA. Decanoyl-CoA + FAD <=> trans-Dec-2-enoyl-CoA + FADH2 (R04754, EC 1.3.99.-). Catalysed by acyl-CoA dehydrogenase: fadE.
14) trans-Dec-2-enoyl-CoA <=> (S)-Hydroxydecanoyl-CoA. (S)-Hydroxydecanoyl-CoA <=> trans-Dec-2-enoyl-CoA + H2O (R04744, EC 4.2.1.17). Catalysed by 3-hydroxyacyl-CoA dehydrogenase / enoyl-CoA hydratase / 3-hydroxybutyryl-CoA epimerase: fadJ; 3-hydroxyacyl-CoA dehydrogenase / enoyl-CoA hydratase / 3-hydroxybutyryl-CoA epimerase / enoyl-CoA isomerase: fadB.
15) (S)-Hydroxydecanoyl-CoA <=> 3-Oxodecanoyl-CoA. Reaction R04743. No gene is listed for this step.
16) 3-Oxodecanoyl-CoA <=> Octanoyl-CoA + Acetyl-CoA. Octanoyl-CoA + Acetyl-CoA <=> CoA + 3-Oxodecanoyl-CoA (R03778, EC 2.3.1.16). Catalysed by acetyl-CoA acyltransferase: fadA, fadI.
17) Octanoyl-CoA => trans-Oct-2-enoyl-CoA. Octanoyl-CoA + FAD <=> trans-Oct-2-enoyl-CoA + FADH2 (R03777, EC 1.3.99.-). Catalysed by acyl-CoA dehydrogenase: fadE.
18) trans-Oct-2-enoyl-CoA <=> (S)-3-Hydroxyoctanoyl-CoA. (S)-3-Hydroxyoctanoyl-CoA <=> trans-Oct-2-enoyl-CoA + H2O (R04746, EC 4.2.1.17). Catalysed by 3-hydroxyacyl-CoA dehydrogenase / enoyl-CoA hydratase / 3-hydroxybutyryl-CoA epimerase: fadJ; 3-hydroxyacyl-CoA dehydrogenase / enoyl-CoA hydratase / 3-hydroxybutyryl-CoA epimerase / enoyl-CoA isomerase: fadB.
19) (S)-3-Hydroxyoctanoyl-CoA <=> 3-Oxooctanoyl-CoA. (S)-3-Hydroxyoctanoyl-CoA + NAD+ <=> 3-Oxooctanoyl-CoA + NADH + H+ (R04745, EC 1.1.1.35). Catalysed by 3-hydroxyacyl-CoA dehydrogenase / enoyl-CoA hydratase / 3-hydroxybutyryl-CoA epimerase: fadJ; 3-hydroxyacyl-CoA dehydrogenase / enoyl-CoA hydratase / 3-hydroxybutyryl-CoA epimerase / enoyl-CoA isomerase: fadB.
20) 3-Oxooctanoyl-CoA <=> Hexanoyl-CoA + Acetyl-CoA. Hexanoyl-CoA + Acetyl-CoA <=> CoA + 3-Oxooctanoyl-CoA (R04747, EC 2.3.1.16). Catalysed by acetyl-CoA acyltransferase: fadA, fadI.
21) Hexanoyl-CoA => trans-Hex-2-enoyl-CoA. Hexanoyl-CoA + FAD <=> trans-Hex-2-enoyl-CoA + FADH2 (R04751, EC 1.3.99.-). Catalysed by acyl-CoA dehydrogenase: fadE.
22) trans-Hex-2-enoyl-CoA <=> (S)-Hydroxyhexanoyl-CoA. (S)-Hydroxyhexanoyl-CoA <=> trans-Hex-2-enoyl-CoA + H2O (R04749, EC 4.2.1.17). Catalysed by 3-hydroxyacyl-CoA dehydrogenase / enoyl-CoA hydratase / 3-hydroxybutyryl-CoA epimerase: fadJ; 3-hydroxyacyl-CoA dehydrogenase / enoyl-CoA hydratase / 3-hydroxybutyryl-CoA epimerase / enoyl-CoA isomerase: fadB.
23) (S)-Hydroxyhexanoyl-CoA <=> 3-Oxohexanoyl-CoA. (S)-Hydroxyhexanoyl-CoA + NAD+ <=> 3-Oxohexanoyl-CoA + NADH + H+ (R04748, EC 1.1.1.35). Catalysed by 3-hydroxyacyl-CoA dehydrogenase / enoyl-CoA hydratase / 3-hydroxybutyryl-CoA epimerase: fadJ; 3-hydroxyacyl-CoA dehydrogenase / enoyl-CoA hydratase / 3-hydroxybutyryl-CoA epimerase / enoyl-CoA isomerase: fadB.
24) 3-Oxohexanoyl-CoA <=> Butanoyl-CoA + Acetyl-CoA. Acetyl-CoA + Butanoyl-CoA <=> CoA + 3-Oxohexanoyl-CoA (R01177, EC 2.3.1.16). Catalysed by acetyl-CoA acyltransferase: fadA, fadI.
25) Butanoyl-CoA <=> Crotonoyl-CoA. Butanoyl-CoA + FAD <=> FADH2 + Crotonoyl-CoA (R01175, EC 1.3.99.-). Catalysed by acyl-CoA dehydrogenase: fadE.
26) Crotonoyl-CoA <=> (S)-3-Hydroxybutanoyl-CoA. (S)-3-Hydroxybutanoyl-CoA <=> Crotonoyl-CoA + H2O (R03026, EC 4.2.1.17). Catalysed by 3-hydroxyacyl-CoA dehydrogenase / enoyl-CoA hydratase / 3-hydroxybutyryl-CoA epimerase: fadJ; 3-hydroxyacyl-CoA dehydrogenase / enoyl-CoA hydratase / 3-hydroxybutyryl-CoA epimerase / enoyl-CoA isomerase: fadB.
27) (S)-3-Hydroxybutanoyl-CoA <=> Acetoacetyl-CoA. (S)-3-Hydroxybutanoyl-CoA + NAD+ <=> Acetoacetyl-CoA + NADH + H+ (R01975, EC 1.1.1.35). Catalysed by 3-hydroxyacyl-CoA dehydrogenase / enoyl-CoA hydratase / 3-hydroxybutyryl-CoA epimerase: fadJ; 3-hydroxyacyl-CoA dehydrogenase / enoyl-CoA hydratase / 3-hydroxybutyryl-CoA epimerase / enoyl-CoA isomerase: fadB.
28) Acetoacetyl-CoA <=> Acetyl-CoA. 2 Acetyl-CoA <=> CoA + Acetoacetyl-CoA (R00238, EC 2.3.1.16). Catalysed by acetyl-CoA acyltransferase: fadA, fadI.

[Fatty acid biosynthesis, initiation (module M00082, complete in this genome)]
1) Acetyl-CoA => Malonyl-CoA. ATP + Acetyl-CoA + HCO3- <=> ADP + Orthophosphate + Malonyl-CoA (R00742, EC 6.4.1.2). Catalysed by acetyl-CoA carboxylase, biotin carboxylase subunit: accC (LAC65_14320); acetyl-CoA carboxylase carboxyl transferase subunit alpha: accA (LAC65_02970); acetyl-CoA carboxylase carboxyl transferase subunit beta: accD (LAC65_10665); acetyl-CoA carboxylase biotin carboxyl carrier protein: accB (LAC65_14315).
2) Malonyl-CoA => Malonyl-[acyl-carrier protein]. Malonyl-CoA + Acyl-carrier protein <=> CoA + Malonyl-[acyl-carrier protein] (R01626, EC 2.3.1.39). Catalysed by [acyl-carrier-protein] S-malonyltransferase: fabD (LAC65_06130).
3) From the substrate of step 1: Acetyl-CoA => Acetyl-[acyl-carrier protein]. Reaction R01624. No gene is listed for this step.
4) Acetyl-[acyl-carrier protein] + Malonyl-[acyl-carrier protein] => Acetoacetyl-[acp]. Reaction R04355 (fabB, fabF), as in step 1 of module M00083.
  Alternative to steps 3-4: Acetyl-CoA + Malonyl-[acyl-carrier protein] => Acetoacetyl-[acp]. Acetyl-CoA + Malonyl-[acyl-carrier protein] <=> Acetoacetyl-[acp] + CoA + CO2 (R10707, EC 2.3.1.180). Catalysed by 3-oxoacyl-[acyl-carrier-protein] synthase III: LAC65_06125.

[Further reactions]
  Hexadecanoic acid => Palmitoyl-CoA. ATP + Hexadecanoic acid + CoA <=> AMP + Palmitoyl-CoA + Diphosphate (R01280, EC 6.2.1.3). Catalysed by long-chain-fatty-acid---CoA ligase: fadD (LAC65_08465).
  Hexadecanoyl-[acp] => 3-Oxostearoyl-[acp]. Hexadecanoyl-[acp] + Malonyl-[acyl-carrier protein] <=> 3-Oxostearoyl-[acp] + Acyl-carrier protein + CO2 (R07762, EC 2.3.1.179, 2.3.1.41). Catalysed by 3-oxoacyl-[acyl-carrier-protein] synthase I: fabB; 3-oxoacyl-[acyl-carrier-protein] synthase II: fabF.
  3-Oxostearoyl-[acp] => (3R)-3-Hydroxyoctadecanoyl-[acyl-carrier protein]. 3-Oxostearoyl-[acp] + NADPH + H+ <=> (3R)-3-Hydroxyoctadecanoyl-[acyl-carrier protein] + NADP+ (R07763, EC 1.1.1.100). Catalysed by 3-oxoacyl-[acyl-carrier protein] reductase: fabG.
  (3R)-3-Hydroxyoctadecanoyl-[acyl-carrier protein] => (2E)-Octadecenoyl-[acp]. (3R)-3-Hydroxyoctadecanoyl-[acyl-carrier protein] <=> (2E)-Octadecenoyl-[acp] + H2O (R07764, EC 2.3.1.-, 4.2.1.-). Catalysed by 3-hydroxyacyl-[acyl-carrier-protein] dehydratase: fabZ.
  (2E)-Octadecenoyl-[acp] => Octadecanoyl-[acyl-carrier protein]. (2E)-Octadecenoyl-[acp] + NADH + H+ <=> Octadecanoyl-[acyl-carrier protein] + NAD+ (R07765, EC 1.3.1.9). Catalysed by enoyl-[acyl-carrier protein] reductase I: fabI.

[Modules complete in this genome]
  beta-Oxidation, acyl-CoA synthesis (M00086)
  Fatty acid biosynthesis, initiation (M00082)
  Fatty acid biosynthesis, elongation (M00083)
  beta-Oxidation (M00087)
